A KEGG organism pathway
Organism: Deinococcus geothermalis (Prokaryotes > Bacteria > Deinococcota > Deinococcus)
Derived from the reference map by orthology, which does not show that the pathway is active here.

Reaction sequence 1
(1) beta-D-Glucose 6-phosphate => D-Glucono-1,5-lactone 6-phosphate. beta-D-Glucose 6-phosphate + NADP+ <=> D-Glucono-1,5-lactone 6-phosphate + NADPH + H+ (R02736, EC 1.1.1.363, 1.1.1.49). Catalysed by glucose-6-phosphate 1-dehydrogenase: Dgeo_1974. Alternatively: beta-D-Glucose 6-phosphate + NAD+ <=> D-Glucono-1,5-lactone 6-phosphate + NADH + H+ (R10907, EC 1.1.1.363). Catalysed by glucose-6-phosphate 1-dehydrogenase: Dgeo_1974.
(2) D-Glucono-1,5-lactone 6-phosphate => 6-Phospho-D-gluconate. D-Glucono-1,5-lactone 6-phosphate + H2O <=> 6-Phospho-D-gluconate (R02035, EC 3.1.1.31). Catalysed by 6-phosphogluconolactonase: Dgeo_1976.
(3) 6-Phospho-D-gluconate => D-Ribulose 5-phosphate. 6-Phospho-D-gluconate + NADP+ <=> D-Ribulose 5-phosphate + CO2 + NADPH + H+ (R01528, EC 1.1.1.44). Catalysed by 6-phosphogluconate dehydrogenase: Dgeo_1973. Alternatively: 6-Phospho-D-gluconate + NAD+ <=> D-Ribulose 5-phosphate + CO2 + NADH + H+ (R10221, EC 1.1.1.343). Catalysed by 6-phosphogluconate dehydrogenase: Dgeo_1973.
(4) D-Ribulose 5-phosphate <=> D-Xylulose 5-phosphate (R01529, EC 5.1.3.1). Catalysed by ribulose-phosphate 3-epimerase: Dgeo_1319.
(5) From the product of step 3: D-Ribulose 5-phosphate <=> D-Ribose 5-phosphate. D-Ribose 5-phosphate <=> D-Ribulose 5-phosphate (R01056, EC 5.3.1.6). Catalysed by ribose 5-phosphate isomerase A: Dgeo_1265.
(6) D-Ribose 5-phosphate + D-Xylulose 5-phosphate <=> Sedoheptulose 7-phosphate + D-Glyceraldehyde 3-phosphate. Sedoheptulose 7-phosphate + D-Glyceraldehyde 3-phosphate <=> D-Ribose 5-phosphate + D-Xylulose 5-phosphate (R01641, EC 2.2.1.1). Catalysed by transketolase: Dgeo_2283.
(7) Sedoheptulose 7-phosphate + D-Glyceraldehyde 3-phosphate <=> D-Erythrose 4-phosphate + D-Fructose 6-phosphate (R08575, EC 2.2.1.2). Catalysed by transaldolase: Dgeo_1102.
(8) D-Erythrose 4-phosphate + D-Xylulose 5-phosphate <=> D-Fructose 6-phosphate + D-Glyceraldehyde 3-phosphate. D-Fructose 6-phosphate + D-Glyceraldehyde 3-phosphate <=> D-Erythrose 4-phosphate + D-Xylulose 5-phosphate (R01067, EC 2.2.1.1). Catalysed by transketolase: Dgeo_2283.
(9) D-Fructose 6-phosphate <=> alpha-D-Glucose 6-phosphate. alpha-D-Glucose 6-phosphate <=> D-Fructose 6-phosphate (R13199, EC 5.3.1.9). Catalysed by glucose-6-phosphate isomerase: Dgeo_1304.
(10) alpha-D-Glucose 6-phosphate <=> beta-D-Glucose 6-phosphate (R02739, EC 5.3.1.9). Catalysed by glucose-6-phosphate isomerase: Dgeo_1304.

Reaction sequence 2
(1) alpha-D-Glucose => alpha-D-Glucose 6-phosphate. ATP + alpha-D-Glucose <=> ADP + alpha-D-Glucose 6-phosphate (R01786, EC 2.7.1.2). Catalysed by glucokinase: Dgeo_0242. Alternatively: Polyphosphate + alpha-D-Glucose <=> Polyphosphate + alpha-D-Glucose 6-phosphate (R02189, EC 2.7.1.63). Catalysed by polyphosphate glucokinase: Dgeo_0575.
(2) alpha-D-Glucose 6-phosphate <=> D-Fructose 6-phosphate. Reaction R13199 (Dgeo_1304), as in step 9 of reaction sequence 1.
(3) D-Fructose 6-phosphate => D-Fructose 1,6-bisphosphate. ATP + D-Fructose 6-phosphate <=> ADP + D-Fructose 1,6-bisphosphate (R00756, EC 2.7.1.11). Catalysed by 6-phosphofructokinase 1: Dgeo_1637.
(4) D-Fructose 1,6-bisphosphate <=> Glycerone phosphate + D-Glyceraldehyde 3-phosphate (R01068, EC 4.1.2.13). Catalysed by fructose-bisphosphate aldolase, class II: Dgeo_2083.
(5) Glycerone phosphate <=> D-Glyceraldehyde 3-phosphate. D-Glyceraldehyde 3-phosphate <=> Glycerone phosphate (R01015, EC 5.3.1.1). Catalysed by triosephosphate isomerase (TIM): Dgeo_1135.
(6) D-Glyceraldehyde 3-phosphate <=> 3-Phospho-D-glyceroyl phosphate. D-Glyceraldehyde 3-phosphate + Orthophosphate + NAD+ <=> 3-Phospho-D-glyceroyl phosphate + NADH + H+ (R01061, EC 1.2.1.12). Catalysed by glyceraldehyde 3-phosphate dehydrogenase (phosphorylating): Dgeo_1133.
(7) 3-Phospho-D-glyceroyl phosphate <=> 3-Phospho-D-glycerate. ATP + 3-Phospho-D-glycerate <=> ADP + 3-Phospho-D-glyceroyl phosphate (R01512, EC 2.7.2.3). Catalysed by phosphoglycerate kinase: Dgeo_1134.
(8) 3-Phospho-D-glycerate <=> 2-Phospho-D-glycerate. 2-Phospho-D-glycerate <=> 3-Phospho-D-glycerate (R01518, EC 5.4.2.11, 5.4.2.12). Catalysed by 2,3-bisphosphoglycerate-dependent phosphoglycerate mutase: Dgeo_2228; 2,3-bisphosphoglycerate-independent phosphoglycerate mutase: Dgeo_2232.
(9) 2-Phospho-D-glycerate <=> Phosphoenolpyruvate. 2-Phospho-D-glycerate <=> Phosphoenolpyruvate + H2O (R00658, EC 4.2.1.11). Catalysed by enolase 1/2/3: Dgeo_0004.
(10) Phosphoenolpyruvate => Pyruvate. ATP + Pyruvate <=> ADP + Phosphoenolpyruvate (R00200, EC 2.7.1.40). Catalysed by pyruvate kinase: Dgeo_0005.

Reaction sequence 3
(1) Acetyl-CoA + Oxaloacetate <=> Citrate. Citrate + CoA <=> Acetyl-CoA + H2O + Oxaloacetate (R00351, EC 2.3.3.1, 2.3.3.3, 2.3.3.5). Catalysed by citrate synthase: Dgeo_2245; 2-methylcitrate synthase: Dgeo_1526; citrate (Re)-synthase: Dgeo_2246.
(2) Citrate => Isocitrate. Citrate <=> cis-Aconitate + H2O (R01325, EC 4.2.1.3). Catalysed by aconitate hydratase A / 2-methylisocitrate dehydratase: Dgeo_1682. Then: Isocitrate <=> cis-Aconitate + H2O (R01900, EC 4.2.1.3). Catalysed by aconitate hydratase A / 2-methylisocitrate dehydratase: Dgeo_1682. Alternatively: Citrate <=> Isocitrate (R01324, EC 4.2.1.3). Catalysed by aconitate hydratase A / 2-methylisocitrate dehydratase: Dgeo_1682.
(3) Isocitrate => 2-Oxoglutarate. Isocitrate + NADP+ <=> Oxalosuccinate + NADPH + H+ (R01899, EC 1.1.1.42). Catalysed by isocitrate dehydrogenase: Dgeo_1166. Then: Oxalosuccinate <=> 2-Oxoglutarate + CO2 (R00268, EC 1.1.1.42). Catalysed by isocitrate dehydrogenase: Dgeo_1166. Alternatively: Isocitrate + NADP+ <=> 2-Oxoglutarate + CO2 + NADPH + H+ (R00267, EC 1.1.1.42). Catalysed by isocitrate dehydrogenase: Dgeo_1166.
(4) 2-Oxoglutarate + Enzyme N6-(lipoyl)lysine => [Dihydrolipoyllysine-residue succinyltransferase] S-succinyldihydrolipoyllysine. 2-Oxoglutarate + Thiamin diphosphate <=> 3-Carboxy-1-hydroxypropyl-ThPP + CO2 (R00621, EC 1.2.4.2). Catalysed by 2-oxoglutarate dehydrogenase E1 component: Dgeo_0140. Then: 3-Carboxy-1-hydroxypropyl-ThPP + Enzyme N6-(lipoyl)lysine <=> [Dihydrolipoyllysine-residue succinyltransferase] S-succinyldihydrolipoyllysine + Thiamin diphosphate (R03316, EC 1.2.4.2). Catalysed by 2-oxoglutarate dehydrogenase E1 component: Dgeo_0140. Alternatively: 2-Oxoglutarate + Enzyme N6-(lipoyl)lysine <=> [Dihydrolipoyllysine-residue succinyltransferase] S-succinyldihydrolipoyllysine + CO2 (R01700, EC 1.2.4.2). Catalysed by 2-oxoglutarate dehydrogenase E1 component: Dgeo_0140.
(5) [Dihydrolipoyllysine-residue succinyltransferase] S-succinyldihydrolipoyllysine => Succinyl-CoA + Enzyme N6-(dihydrolipoyl)lysine. Succinyl-CoA + Enzyme N6-(dihydrolipoyl)lysine <=> CoA + [Dihydrolipoyllysine-residue succinyltransferase] S-succinyldihydrolipoyllysine (R02570, EC 2.3.1.61). Catalysed by 2-oxoglutarate dehydrogenase E2 component (dihydrolipoamide succinyltransferase): Dgeo_0139.
(6) Enzyme N6-(dihydrolipoyl)lysine => Enzyme N6-(lipoyl)lysine. Enzyme N6-(dihydrolipoyl)lysine + NAD+ <=> Enzyme N6-(lipoyl)lysine + NADH + H+ (R07618, EC 1.8.1.4). Catalysed by dihydrolipoyl dehydrogenase: Dgeo_0353, Dgeo_2323.
(7) Succinyl-CoA <=> Succinate. ATP + Succinate + CoA <=> ADP + Orthophosphate + Succinyl-CoA (R00405, EC 6.2.1.5). Catalysed by succinyl-CoA synthetase alpha subunit: Dgeo_1089; succinyl-CoA synthetase beta subunit: Dgeo_1088.
(8) Succinate <=> Fumarate. Quinone + Succinate <=> Hydroquinone + Fumarate (R02164, EC 1.3.5.1). Catalysed by succinate dehydrogenase flavoprotein subunit: Dgeo_0887; succinate dehydrogenase iron-sulfur subunit: Dgeo_0886; succinate dehydrogenase cytochrome b subunit: Dgeo_0889; succinate dehydrogenase membrane anchor subunit: Dgeo_0888.
(9) Fumarate <=> (S)-Malate. (S)-Malate <=> Fumarate + H2O (R01082, EC 4.2.1.2). Catalysed by fumarate hydratase, class II: Dgeo_2328.
(10) (S)-Malate <=> Oxaloacetate. (S)-Malate + NAD+ <=> Oxaloacetate + NADH + H+ (R00342, EC 1.1.1.37). Catalysed by malate dehydrogenase: Dgeo_2161.

Reaction sequence 4
(1) Acetyl-CoA + Oxaloacetate <=> Citrate. Reaction R00351 (Dgeo_2245, Dgeo_1526, Dgeo_2246), as in step 1 of reaction sequence 3.
(2) Citrate => cis-Aconitate. Reaction R01325 (Dgeo_1682), as in step 2 of reaction sequence 3.
(3) cis-Aconitate => Isocitrate. Reaction R01900 (Dgeo_1682), as in step 2 of reaction sequence 3.
(4) Isocitrate => Glyoxylate. Isocitrate <=> Succinate + Glyoxylate (R00479, EC 4.1.3.1). Catalysed by isocitrate/methylisocitrate lyase: Dgeo_1287.
(5) Acetyl-CoA + Glyoxylate <=> (S)-Malate. (S)-Malate + CoA <=> Acetyl-CoA + H2O + Glyoxylate (R00472, EC 2.3.3.9). Catalysed by malate synthase: Dgeo_2611, Dgeo_2616.
(6) (S)-Malate <=> Oxaloacetate. Reaction R00342 (Dgeo_2161), as in step 10 of reaction sequence 3.

Reaction sequence 5
(1) Glycine + Lipoylprotein <=> [Protein]-S8-aminomethyldihydrolipoyllysine + CO2 (R03425, EC 1.4.4.2). Catalysed by glycine cleavage system P protein (glycine dehydrogenase): Dgeo_1907.
(2) [Protein]-S8-aminomethyldihydrolipoyllysine + Tetrahydrofolate <=> Dihydrolipoylprotein + 5,10-Methylenetetrahydrofolate + Ammonia (R04125, EC 2.1.2.10). Catalysed by glycine cleavage system T protein (aminomethyltransferase): Dgeo_1905.
(3) Dihydrolipoylprotein => Lipoylprotein. Dihydrolipoylprotein + NAD+ <=> Lipoylprotein + NADH + H+ (R03815, EC 1.8.1.4). Catalysed by dihydrolipoyl dehydrogenase: Dgeo_0353, Dgeo_2323.
(4) From the substrate of step 2: Glycine + Tetrahydrofolate => Ammonia + 5,10-Methylenetetrahydrofolate. Glycine + Tetrahydrofolate + NAD+ <=> 5,10-Methylenetetrahydrofolate + Ammonia + CO2 + NADH + H+ (R01221, EC 1.4.1.27). Catalysed by glycine cleavage system P protein (glycine dehydrogenase): Dgeo_1907; dihydrolipoyl dehydrogenase: Dgeo_0353, Dgeo_2323; glycine cleavage system T protein (aminomethyltransferase): Dgeo_1905; glycine cleavage system H protein: Dgeo_1906.

Reaction sequence 6
(1) L-Serine => O-Acetyl-L-serine. L-Serine + Acetyl-CoA <=> O-Acetyl-L-serine + CoA (R00586, EC 2.3.1.30). Catalysed by serine O-acetyltransferase: Dgeo_0348.
(2) O-Acetyl-L-serine + Hydrogen sulfide => L-Cysteine. O-Acetyl-L-serine + Hydrogen sulfide <=> L-Cysteine + Acetate (R00897, EC 2.5.1.47). Catalysed by cysteine synthase: Dgeo_1657.

Reaction sequence 7
(1) Acetyl-CoA <=> Acetyl phosphate. Acetyl-CoA + Orthophosphate <=> CoA + Acetyl phosphate (R00230, EC 2.3.1.8). Catalysed by phosphate acetyltransferase: Dgeo_0051.
(2) Acetyl phosphate <=> Acetate. ATP + Acetate <=> ADP + Acetyl phosphate (R00315, EC 2.7.2.1). Catalysed by acetate kinase: Dgeo_0052.

Reaction sequence 8 (genes listed for only part of it)
(1) CO2 + D-Ribulose 1,5-bisphosphate => 3-Phospho-D-glycerate. Reaction R00024. No gene is listed for this step.
(2) 3-Phospho-D-glycerate <=> 3-Phospho-D-glyceroyl phosphate. Reaction R01512 (Dgeo_1134), as in step 7 of reaction sequence 2.
(3) 3-Phospho-D-glyceroyl phosphate <=> D-Glyceraldehyde 3-phosphate. Reaction R01061 (Dgeo_1133), as in step 6 of reaction sequence 2.
(4) D-Glyceraldehyde 3-phosphate <=> Glycerone phosphate. Reaction R01015 (Dgeo_1135), as in step 5 of reaction sequence 2.
(5) D-Glyceraldehyde 3-phosphate + Glycerone phosphate <=> D-Fructose 1,6-bisphosphate. Reaction R01068 (Dgeo_2083), as in step 4 of reaction sequence 2.
(6) D-Fructose 1,6-bisphosphate => D-Fructose 6-phosphate. D-Fructose 1,6-bisphosphate + H2O <=> D-Fructose 6-phosphate + Orthophosphate (R00762, EC 3.1.3.11). Catalysed by fructose-1,6-bisphosphatase II: Dgeo_1876.
(7) D-Fructose 6-phosphate + D-Glyceraldehyde 3-phosphate <=> D-Erythrose 4-phosphate + D-Xylulose 5-phosphate. Reaction R01067 (Dgeo_2283), as in step 8 of reaction sequence 1.
(8) D-Erythrose 4-phosphate + Glycerone phosphate => Sedoheptulose 1,7-bisphosphate. Sedoheptulose 1,7-bisphosphate <=> Glycerone phosphate + D-Erythrose 4-phosphate (R01829, EC 4.1.2.13). Catalysed by fructose-bisphosphate aldolase, class II: Dgeo_2083.
(9) From the product of step 7: D-Erythrose 4-phosphate + D-Fructose 6-phosphate <=> Sedoheptulose 7-phosphate + D-Glyceraldehyde 3-phosphate. Reaction R08575 (Dgeo_1102), as in step 7 of reaction sequence 1.
(10) From the product of step 8: Sedoheptulose 1,7-bisphosphate => Sedoheptulose 7-phosphate. Reaction R01845. No gene is listed for this step.
(11) Sedoheptulose 7-phosphate + D-Glyceraldehyde 3-phosphate <=> D-Ribose 5-phosphate + D-Xylulose 5-phosphate. Reaction R01641 (Dgeo_2283), as in step 6 of reaction sequence 1.
(12) D-Ribose 5-phosphate <=> D-Ribulose 5-phosphate. Reaction R01056 (Dgeo_1265), as in step 5 of reaction sequence 1.
(13) From the product of step 11: D-Xylulose 5-phosphate <=> D-Ribulose 5-phosphate. Reaction R01529 (Dgeo_1319), as in step 4 of reaction sequence 1.
(14) D-Ribulose 5-phosphate => D-Ribulose 1,5-bisphosphate. Reaction R01523. No gene is listed for this step.

Reaction sequence 9 (genes listed for only part of it)
(1) Glycine => L-Serine. 5,10-Methylenetetrahydrofolate + Glycine + H2O <=> Tetrahydrofolate + L-Serine (R00945, EC 2.1.2.1). Catalysed by glycine hydroxymethyltransferase: Dgeo_0221.
(2) L-Serine => Hydroxypyruvate. L-Serine + Glyoxylate <=> Hydroxypyruvate + Glycine (R00588, EC 2.6.1.45). Catalysed by alanine-glyoxylate transaminase / serine-glyoxylate transaminase / serine-pyruvate transaminase: Dgeo_1114.
(3) Hydroxypyruvate => D-Glycerate. Reaction R01388. No gene is listed for this step.
(4) D-Glycerate => 2-Phospho-D-glycerate. D-Glycerate + ATP <=> 2-Phospho-D-glycerate + ADP (R08572, EC 2.7.1.165). Catalysed by glycerate 2-kinase: Dgeo_2615.
(5) 2-Phospho-D-glycerate <=> Phosphoenolpyruvate. Reaction R00658 (Dgeo_0004), as in step 9 of reaction sequence 2.
(6) Phosphoenolpyruvate => Oxaloacetate. Orthophosphate + Oxaloacetate <=> H2O + Phosphoenolpyruvate + CO2 (R00345, EC 4.1.1.31). Catalysed by phosphoenolpyruvate carboxylase: Dgeo_0661.
(7) Oxaloacetate <=> (S)-Malate. Reaction R00342 (Dgeo_2161), as in step 10 of reaction sequence 3.
(8) (S)-Malate => L-Malyl-CoA. Reaction R01256. No gene is listed for this step.
(9) L-Malyl-CoA <=> Glyoxylate. Reaction R00473. No gene is listed for this step.
(10) Glyoxylate => Glycine. Reaction R00588 (Dgeo_1114), as in step 2 of reaction sequence 9.

Reaction sequence 10 (genes listed for only part of it)
(1) D-Ribulose 1,5-bisphosphate => 2-Phosphoglycolate + 3-Phospho-D-glycerate. Reaction R03140. No gene is listed for this step.
(2) 2-Phosphoglycolate => Glycolate. Reaction R01334. No gene is listed for this step.
(3) Glycolate + Oxygen => Glyoxylate + Hydrogen peroxide. Reaction R00475. No gene is listed for this step.
(4) Hydrogen peroxide => Oxygen. 2 Hydrogen peroxide <=> Oxygen + 2 H2O (R00009, EC 1.11.1.6). Catalysed by catalase: Dgeo_2728.
(5) From the product of step 3: Glyoxylate + L-Glutamate => 2-Oxoglutarate + Glycine. Glycine + 2-Oxoglutarate <=> Glyoxylate + L-Glutamate (R00372, EC 2.6.1.44). Catalysed by alanine-glyoxylate transaminase / serine-glyoxylate transaminase / serine-pyruvate transaminase: Dgeo_1114.
Alternative to step 5: Glyoxylate => Glycine. L-Alanine + Glyoxylate <=> Pyruvate + Glycine (R00369, EC 2.6.1.44). Catalysed by alanine-glyoxylate transaminase / serine-glyoxylate transaminase / serine-pyruvate transaminase: Dgeo_1114.
(6) Glycine => L-Serine. Reaction R00945 (Dgeo_0221), as in step 1 of reaction sequence 9.
(7) L-Serine + Glyoxylate => Hydroxypyruvate + Glycine. Reaction R00588 (Dgeo_1114), as in step 2 of reaction sequence 9.
(8) Hydroxypyruvate => D-Glycerate. Reaction R01388 or R01392. No gene is listed for this step.
(9) D-Glycerate => 3-Phospho-D-glycerate. Reaction R01514. No gene is listed for this step.
(10) From the product of step 7: Glycine => Ammonia. Reaction R01221 (Dgeo_1907, Dgeo_0353, Dgeo_2323, Dgeo_1905, Dgeo_1906), as in step 4 of reaction sequence 5.

Reaction sequence 11 (genes listed for only part of it)
(1) D-Gluconic acid => 2-Dehydro-3-deoxy-D-gluconate. Reaction R01538. No gene is listed for this step.
(2) 2-Dehydro-3-deoxy-D-gluconate => 2-Dehydro-3-deoxy-6-phospho-D-gluconate. ATP + 2-Dehydro-3-deoxy-D-gluconate <=> ADP + 2-Dehydro-3-deoxy-6-phospho-D-gluconate (R01541, EC 2.7.1.45). Catalysed by 2-dehydro-3-deoxygluconokinase: Dgeo_2815.
(3) 2-Dehydro-3-deoxy-6-phospho-D-gluconate <=> D-Glyceraldehyde 3-phosphate + Pyruvate (R05605, EC 4.1.2.14). Catalysed by 2-dehydro-3-deoxyphosphogluconate aldolase / (4S)-4-hydroxy-2-oxoglutarate aldolase: Dgeo_2812, Dgeo_2816.
(4) D-Glyceraldehyde 3-phosphate <=> 3-Phospho-D-glyceroyl phosphate. Reaction R01061 (Dgeo_1133), as in step 6 of reaction sequence 2.
(5) 3-Phospho-D-glyceroyl phosphate <=> 3-Phospho-D-glycerate. Reaction R01512 (Dgeo_1134), as in step 7 of reaction sequence 2.

Reaction sequence 12 (genes listed for only part of it)
(1) Propanoyl-CoA => (S)-Methylmalonyl-CoA. Reaction R01859. No gene is listed for this step.
(2) (S)-Methylmalonyl-CoA => (R)-Methylmalonyl-CoA. (R)-Methylmalonyl-CoA <=> (S)-Methylmalonyl-CoA (R02765, EC 5.1.99.1). Catalysed by methylmalonyl-CoA/ethylmalonyl-CoA epimerase: Dgeo_1790.
(3) (R)-Methylmalonyl-CoA <=> Succinyl-CoA (R00833, EC 5.4.99.2). Catalysed by methylmalonyl-CoA mutase: Dgeo_1320; methylmalonyl-CoA mutase, N-terminal domain: Dgeo_0862; methylmalonyl-CoA mutase, C-terminal domain: Dgeo_1541.

Further reactions
Acetyl-CoA => Malonyl-CoA. ATP + Acetyl-CoA + HCO3- <=> ADP + Orthophosphate + Malonyl-CoA (R00742, EC 6.4.1.2). Catalysed by acetyl-CoA carboxylase, biotin carboxylase subunit: Dgeo_0466; acetyl-CoA carboxylase carboxyl transferase subunit alpha: Dgeo_2176; acetyl-CoA carboxylase carboxyl transferase subunit beta: Dgeo_2177; acetyl-CoA carboxylase biotin carboxyl carrier protein: Dgeo_0467.
Crotonoyl-CoA <=> (S)-3-Hydroxybutanoyl-CoA. (S)-3-Hydroxybutanoyl-CoA <=> Crotonoyl-CoA + H2O (R03026, EC 4.2.1.150). Catalysed by short-chain-enoyl-CoA hydratase: Dgeo_1595.
(S)-3-Hydroxybutanoyl-CoA <=> Acetoacetyl-CoA. (S)-3-Hydroxybutanoyl-CoA + NAD+ <=> Acetoacetyl-CoA + NADH + H+ (R01975, EC 1.1.1.35). Catalysed by 3-hydroxyacyl-CoA dehydrogenase: Dgeo_0617, Dgeo_0754.
Acetoacetyl-CoA <=> Acetyl-CoA. 2 Acetyl-CoA <=> CoA + Acetoacetyl-CoA (R00238, EC 2.3.1.16, 2.3.1.9). Catalysed by acetyl-CoA C-acetyltransferase: Dgeo_0755, Dgeo_1441, Dgeo_1883.
Pyruvate => Phosphoenolpyruvate. ATP + Pyruvate + H2O <=> AMP + Phosphoenolpyruvate + Orthophosphate (R00199, EC 2.7.9.2). Catalysed by pyruvate, water dikinase: Dgeo_0621.
(2S)-Ethylmalonyl-CoA <=> (2R)-Ethylmalonyl-CoA (R09979, EC 5.1.99.1). Catalysed by methylmalonyl-CoA/ethylmalonyl-CoA epimerase: Dgeo_1790.
(S)-Malate <=> Pyruvate. (S)-Malate + NAD+ <=> Pyruvate + CO2 + NADH + H+ (R00214, EC 1.1.1.38). Catalysed by malate dehydrogenase (oxaloacetate-decarboxylating): Dgeo_2154, Dgeo_2155.
Acetate => Acetyl-CoA. ATP + Acetate + CoA <=> AMP + Diphosphate + Acetyl-CoA (R00235, EC 6.2.1.1). Catalysed by acetyl-CoA synthetase: Dgeo_1750, Dgeo_1759, Dgeo_2396.
10-Formyltetrahydrofolate => 5,10-Methenyltetrahydrofolate. 5,10-Methenyltetrahydrofolate + H2O <=> 10-Formyltetrahydrofolate + H+ (R01655, EC 3.5.4.9). Catalysed by methylenetetrahydrofolate dehydrogenase (NADP+) / methenyltetrahydrofolate cyclohydrolase: Dgeo_0514, Dgeo_0699.
5,10-Methenyltetrahydrofolate => 5,10-Methylenetetrahydrofolate. 5,10-Methylenetetrahydrofolate + NADP+ <=> 5,10-Methenyltetrahydrofolate + NADPH (R01220, EC 1.5.1.5). Catalysed by methylenetetrahydrofolate dehydrogenase (NADP+) / methenyltetrahydrofolate cyclohydrolase: Dgeo_0514, Dgeo_0699.
Oxaloacetate => Phosphoenolpyruvate. ATP + Oxaloacetate <=> ADP + Phosphoenolpyruvate + CO2 (R00341, EC 4.1.1.49). Catalysed by phosphoenolpyruvate carboxykinase (ATP): Dgeo_1196.
3-Phospho-D-glycerate => 3-Phosphonooxypyruvate. 3-Phospho-D-glycerate + NAD+ <=> 3-Phosphonooxypyruvate + NADH + H+ (R01513, EC 1.1.1.95). Catalysed by D-3-phosphoglycerate dehydrogenase / 2-oxoglutarate reductase: Dgeo_0710.
D-Ribose 5-phosphate <=> 5-Phospho-alpha-D-ribose 1-diphosphate. ATP + D-Ribose 5-phosphate <=> AMP + 5-Phospho-alpha-D-ribose 1-diphosphate (R01049, EC 2.7.6.1). Catalysed by ribose-phosphate pyrophosphokinase: Dgeo_0452.
2-Oxoglutarate <=> L-Glutamate. L-Glutamate + NADP+ + H2O <=> 2-Oxoglutarate + Ammonia + NADPH + H+ (R00248, EC 1.4.1.3). Catalysed by glutamate dehydrogenase (NAD(P)+): Dgeo_0494, Dgeo_0495.
(Z)-But-2-ene-1,2,3-tricarboxylate <=> (2S,3R)-3-Hydroxybutane-1,2,3-tricarboxylate. (2S,3R)-3-Hydroxybutane-1,2,3-tricarboxylate <=> (Z)-But-2-ene-1,2,3-tricarboxylate + H2O (R04425, EC 4.2.1.99). Catalysed by aconitate hydratase A / 2-methylisocitrate dehydratase: Dgeo_1682.
Pyruvate => Acetyl-CoA. Pyruvate + CoA + NAD+ <=> Acetyl-CoA + CO2 + NADH + H+ (R00209, EC 1.2.1.104). Catalysed by pyruvate dehydrogenase E1 component subunit alpha: Dgeo_1561; pyruvate dehydrogenase E1 component subunit beta: Dgeo_1562; pyruvate dehydrogenase E1 component: Dgeo_1887; dihydrolipoyl dehydrogenase: Dgeo_0353, Dgeo_2323; pyruvate dehydrogenase E2 component (dihydrolipoyllysine-residue acetyltransferase): Dgeo_1886.
(S)-3-Hydroxybutanoyl-CoA <=> Acetoacetyl-CoA. (S)-3-Hydroxybutanoyl-CoA + NADP+ <=> Acetoacetyl-CoA + NADPH + H+ (R01976, EC 1.1.1.157). Catalysed by 3-hydroxybutyryl-CoA dehydrogenase: Dgeo_1444.
2-Oxoglutarate => Succinyl-CoA. 2-Oxoglutarate + CoA + NAD+ <=> Succinyl-CoA + CO2 + NADH + H+ (R08549, EC 1.2.1.105). Catalysed by 2-oxoglutarate dehydrogenase E1 component: Dgeo_0140; dihydrolipoyl dehydrogenase: Dgeo_0353, Dgeo_2323; 2-oxoglutarate dehydrogenase E2 component (dihydrolipoamide succinyltransferase): Dgeo_0139.
alpha-D-Glucose 6-phosphate <=> beta-D-Fructose 6-phosphate (R02740, EC 5.3.1.9). Catalysed by glucose-6-phosphate isomerase: Dgeo_1304.
L-Serine => Ammonia + Pyruvate. L-Serine <=> Pyruvate + Ammonia (R00220, EC 4.3.1.17, 4.3.1.19). Catalysed by L-serine dehydratase: Dgeo_1331, Dgeo_1332; threonine dehydratase: Dgeo_1794, Dgeo_2922.
Formate => CO2. Formate + NAD+ <=> H+ + CO2 + NADH (R00519, EC 1.17.1.9). Catalysed by formate dehydrogenase major subunit: Dgeo_2746.
D-Gluconic acid => 6-Phospho-D-gluconate. ATP + D-Gluconic acid <=> ADP + 6-Phospho-D-gluconate (R01737, EC 2.7.1.12). Catalysed by gluconokinase: Dgeo_2817.
Formaldehyde => Formate. Formaldehyde + NAD+ + H2O <=> Formate + NADH + H+ (R00604, EC 1.2.1.46). Catalysed by glutathione-independent formaldehyde dehydrogenase: Dgeo_2296.

The pathway described above: Carbon metabolism - Deinococcus geothermalis
KEGG pathway dge01200
Class: Pathway map

Carbon metabolism is the most basic aspect of life. This map presents an overall view of central carbon metabolism, where the number of carbons is shown for each compound denoted by a circle, excluding a cofactor (CoA, CoM, THF, or THMPT) that is replaced by an asterisk. The map contains carbon utilization pathways of glycolysis (map00010), pentose phosphate pathway (map00030), and citrate cycle (map00020), and six known carbon fixation pathways (map00710 and map00720) as well as some pathways of methane metabolism (map00680). The six carbon fixation pathways are: (1) reductive pentose phosphate cycle (Calvin cycle) in plants and cyanobacteria that perform oxygenic photosynthesis, (2) reductive citrate cycle in photosynthetic green sulfur bacteria and some chemolithoautotrophs, (3) 3-hydroxypropionate bi-cycle in photosynthetic green nonsulfur bacteria, two variants of 4-hydroxybutyrate pathways in Crenarchaeota called (4) hydroxypropionate-hydroxybutyrate cycle and (5) dicarboxylate-hydroxybutyrate cycle, and (6) reductive acetyl-CoA pathway in methanogenic bacteria.

Modules complete in this genome
Cysteine biosynthesis, serine => cysteine (M00021)
Citrate cycle, first carbon oxidation, oxaloacetate => 2-oxoglutarate (M00010)
Citrate cycle, second carbon oxidation, 2-oxoglutarate => oxaloacetate (M00011)
Glyoxylate cycle (M00012)
Glycolysis, core module involving three-carbon compounds (M00002)
Pentose phosphate pathway (Pentose phosphate cycle) (M00004)
PRPP biosynthesis, ribose-5P => PRPP (M00005)
Pentose phosphate pathway, oxidative phase, glucose-6P => ribulose-5P (M00006)
Glycolysis (Embden-Meyerhof pathway), glucose => pyruvate (M00001)
Pentose phosphate pathway, non-oxidative phase, fructose-6P => ribose-5P (M00007)
Citrate cycle (TCA cycle, Krebs cycle) (M00009)
Glycine cleavage system (M00621)
Phosphate acetyltransferase-acetate kinase pathway, acetyl-CoA => acetate (M00579)
CAM (Crassulacean acid metabolism), dark (M00168)
Pyruvate oxidation, pyruvate => acetyl-CoA (M00307)
